Pathway: Glycerophospholipid metabolism - Acinetobacter sp. LUNF3
KEGG pathway acif00564
Organism: Acinetobacter sp. LUNF3 (Prokaryotes > Bacteria > other Gammaproteobacteria > Acinetobacter)
Projected from a reference pathway through KEGG orthologs, so not all of it need apply to this organism.
Only part of this genome's gene assignments is listed here.
Class: Metabolism > Lipid metabolism

Phosphatidylethanolamine (PE) biosynthesis, PA => PS => PE (module M00093, complete in this genome)
1) Phosphatidate => CDP-diacylglycerol. CTP + Phosphatidate <=> Diphosphate + CDP-diacylglycerol (R01799, EC 2.7.7.41). Catalysed by phosphatidate cytidylyltransferase: MN200_05660.
2) CDP-diacylglycerol => Phosphatidylserine. CDP-diacylglycerol + L-Serine <=> CMP + Phosphatidylserine (R01800, EC 2.7.8.8). Catalysed by CDP-diacylglycerol---serine O-phosphatidyltransferase: pssA (MN200_13810).
3) Phosphatidylserine => Phosphatidylethanolamine. Phosphatidylserine <=> Phosphatidylethanolamine + CO2 (R02055, EC 4.1.1.65). Catalysed by phosphatidylserine decarboxylase: asd (MN200_15670).

Further reactions
  sn-Glycerol 3-phosphate <=> Glycerone phosphate. sn-Glycerol 3-phosphate + FAD <=> Glycerone phosphate + FADH2 (R00848, EC 1.1.5.3). Catalysed by glycerol-3-phosphate dehydrogenase: glpD (MN200_05365).
  sn-Glycerol 3-phosphate => 1-Acyl-sn-glycerol 3-phosphate. sn-Glycerol 3-phosphate + Acyl-CoA <=> 1-Acyl-sn-glycerol 3-phosphate + CoA (R00851, EC 2.3.1.15). Catalysed by glycerol-3-phosphate O-acyltransferase: plsB (MN200_14225).
  Ethanolamine <=> Acetaldehyde. Ethanolamine <=> Acetaldehyde + Ammonia (R00749, EC 4.3.1.7). Catalysed by ethanolamine ammonia-lyase small subunit: eutC (MN200_07140).
  CDP-diacylglycerol => Phosphatidylglycerophosphate. CDP-diacylglycerol + sn-Glycerol 3-phosphate <=> CMP + Phosphatidylglycerophosphate (R01801, EC 2.7.8.5). Catalysed by CDP-diacylglycerol---glycerol-3-phosphate 3-phosphatidyltransferase: pgsA (MN200_01750).

Modules complete in this genome
  Phosphatidylethanolamine (PE) biosynthesis, PA => PS => PE (M00093)
